universe_grampos (cdanielmachado/carveme): Other Amino Acid Metabolism
Organism: an organism or community that the file does not name
6 reactions.
The model file names no subsystems; reactions are grouped by the subsystem or pathway that their identifiers have in BiGG, VMH, KEGG or MetaCyc, so a group may be only a fragment of its pathway.

1. 4 acetamidobutyrate deacetylase, EC 3.5.1.63
   4 Acetamidobutanoate + H2O → 4-Aminobutanoate + Acetate  (cytosol)
   Rhea 15897, 15898; KEGG R01987; MetaNetX MNXR95134

2. Amidase, EC 3.5.1.4
   Acetamide + H2O → Acetate + Ammonium  (cytosol)
   Rhea 45048, 45049; KEGG R00321; MetaNetX MNXR95815

3. Choline dehydrogenase, EC 1.1.1.1
   Choline + NAD+ → Betaine aldehyde + H+ + NADH  (cytosol)
   Rhea 33051, 33052; KEGG R08557; MetaNetX MNXR96697

4. D amino acid oxidase, EC 1.4.3.19, 1.4.3.3
   D-Alanine + H2O + O2 → Hydrogen peroxide + Ammonium + Pyruvate  (cytosol)
   Rhea 22688, 22689; KEGG R05861; MetaNetX MNXR97134

5. G glutamyltransferase, EC 2.3.2.2
   L-Alanine + Reduced glutathione → Cys Gly + 5 L Glutamyl L alanine  (cytosol)
   MetaNetX MNXR100451

6. NH4OH dissociation
   H+ + Ammonium hydroxide ⇌ H2O + Ammonium  (cytosol)
   MetaNetX MNXR101949